PlantCoreMetabolism v1.3.0 (cropsinsilico/tissue-specific-FBA-models): prolinebiosynthesisIII
Organism: Zea mays
5 reactions and 2 genes.

1. ORNITHINE-GLU-AMINOTRANSFORASE-RXN:Ornithine--oxo-acid aminotransferase (ORNITHINE_GLU_AMINOTRANSFORASE_RXN_m), EC 2.6.1.13
   2-KETOGLUTARATE + L-ORNITHINE <-> L-Glutamate + L GLUTAMATE GAMMA SEMIALDEHYDE  (mitochondrion)

2. SPONTPRO-RXN:NIL (SPONTPRO_RXN_m)
   L GLUTAMATE GAMMA SEMIALDEHYDE <-> L-DELTA-PYRROLINE_5-CARBOXYLATE + H+ + H2O  (mitochondrion)

3. SPONTPRO-RXN:NIL (SPONTPRO_RXN_c)
   L-GLUTAMATE-GAMMA-SEMIALDEHYDE_c <-> L-DELTA1-PYRROLINE-5-CARBOXYLATE_c + H2O  (cytoplasm)

4. PYRROLINECARBREDUCT-RXN:Pyrroline-5-carboxylate reductase (PYRROLINECARBREDUCT_RXN_NAD_c), EC 1.5.1.2
   H+ + NADH + L-DELTA1-PYRROLINE-5-CARBOXYLATE_c -> NAD + L-Proline  (cytoplasm)
   Genes: Zm00001d043756 or Zm00001d042117

5. PYRROLINECARBREDUCT-RXN:Pyrroline-5-carboxylate reductase (PYRROLINECARBREDUCT_RXN_NADP_c), EC 1.5.1.2
   H+ + NADPH + L-DELTA1-PYRROLINE-5-CARBOXYLATE_c -> NADP + L-Proline  (cytoplasm)
   Genes: Zm00001d043756 or Zm00001d042117